De Novo Triacylglycerol Biosynthesis TG(24:1(15Z)/18:4(6Z,9Z,12Z,15Z)/18:2(9Z,12Z)) (PW174527)

Organism: Rattus norvegicus
Category: Metabolic
Propagated by homology from PW024939

Reactions among these elements
1. Dihydroxyacetone phosphate + NADH => Glycerol 3-phosphate + NAD; catalysed by Glycerol-3-phosphate dehydrogenase [NAD(+)], cytoplasmic
2. Nervonoyl-CoA + Glycerol 3-phosphate => Coenzyme A + LysoPA(24:1(15Z)/0:0); catalysed by Glycerol-3-phosphate acyltransferase (Gpat2)
3. LysoPA(24:1(15Z)/0:0) + Stearidonoyl-CoA => Coenzyme A + PA(24:1(15Z)/18:4(6Z,9Z,12Z,15Z)); catalysed by 1-Acyl-sn-glycerol-3-phosphate acyltransferase
4. PA(24:1(15Z)/18:4(6Z,9Z,12Z,15Z)) + Water => DG(24:1(15Z)/18:4(6Z,9Z,12Z,15Z)/0:0) + Phosphate; catalysed by Phosphatidate phosphatase
5. DG(24:1(15Z)/18:4(6Z,9Z,12Z,15Z)/0:0) + Linoleoyl-CoA => TG(24:1(15Z)/18:4(6Z,9Z,12Z,15Z)/18:2(9Z,12Z)) + Coenzyme A; catalysed by Diacylglycerol O-acyltransferase

Proteins
Glycerol-3-phosphate dehydrogenase [NAD(+)], cytoplasmic (Gpd1, Q5I0F4)

Metabolites
Coenzyme A; DG(24:1(15Z)/18:4(6Z,9Z,12Z,15Z)/0:0); Dihydroxyacetone phosphate; Glycerol 3-phosphate; Hydrogen Ion; Linoleoyl-CoA; LysoPA(24:1(15Z)/0:0); NAD; NADH; Nervonoyl-CoA; PA(24:1(15Z)/18:4(6Z,9Z,12Z,15Z)); Phosphate; Stearidonoyl-CoA; TG(24:1(15Z)/18:4(6Z,9Z,12Z,15Z)/18:2(9Z,12Z)); Water

Summary
A triglyceride (TG, triacylglycerol, TAG, or triacylglyceride) is an ester derived from glycerol and three fatty acids. Triglycerides are the main constituents of body fat in humans and other animals, as well as vegetable fat. They are also present in the blood to enable the bidirectional transference of adipose fat and blood glucose from the liver, and are a major component of human skin oils. (Wikipedia) De novo biosynthesis of triglycerides is also known as the phosphatidic acid pathway, and it is mainly associated with the liver and adipose tissue. All membrane-localized enzymes are coloured dark green in the image. First, dihydroxyacetone phosphate (or glycerone phosphate) from glycolysis is used by the cytosolic enzyme glycerol-3-phosphate dehydrogenase [NAD(+)] to synthesize sn-glycerol 3-phosphate. Second, the mitochondrial outer membrane enzyme glycerol-3-phosphate acyltransferase esterifies an acyl-group to the sn-1 position of sn-glycerol 3-phosphate to form 1-acyl-sn-glycerol 3-phosphate (lysophosphatidic acid or LPA). The next three steps are localized to the endoplasmic reticulum membrane. The enzyme 1-acyl-sn-glycerol-3-phosphate acyltransferase converts LPA into phosphatidic acid (1,2-diacyl-sn-glycerol 3-phosphate) by esterifying an acyl-group to the sn-2 position of the glycerol backbone. Next, magnesium-dependent phosphatidate phosphatase catalyzes the conversion of phosphatidic acid into diacylglycerol. Last, the enzyme diacylglycerol O-acyltransferase synthesizes triacylglycerol from diacylglycerol and a fatty acyl-CoA.